BiGGr 562_30350: Transport, Inner Membrane (part 1 of 3)
Organism: Escherichia coli (genome 562.30350)
365 reactions and 268 genes.
The model file names no subsystems; reactions are grouped by the subsystem or pathway that their identifiers have in BiGG, VMH, KEGG or MetaCyc, so a group may be only a fragment of its pathway.

1. sucrose transport via PEP:Pyr  (periplasm) (SUCptspp)
   phosphonatoenolpyruvate [cytosol] + sucrose [periplasm] → pyruvate [cytosol] + sucrose 6(F)-phosphate(2-) [cytosol]
   Genes: FIEJCOKB_01386 and FIEJCOKB_01388 and FIEJCOKB_01387 and FIEJCOKB_01376

2. pyruvate reversible transport via proton symport (periplasm) (PYRt2rpp)
   hydron [periplasm] + pyruvate [periplasm] ⇌ hydron [cytosol] + pyruvate [cytosol]

3. 2-oxoglutarate reversible transport via symport (periplasm) (AKGt2rpp)
   2-oxoglutarate(2-) [periplasm] + hydron [periplasm] ⇌ 2-oxoglutarate(2-) [cytosol] + hydron [cytosol]
   Genes: FIEJCOKB_01240

4. thymidine transport in via proton symport (periplasm) (THMDt2pp:2)
   hydron [periplasm] + thymidine [periplasm] ⇌ hydron [cytosol] + thymidine [cytosol]
   Genes: FIEJCOKB_01398

5. L-tryptophan reversible transport via proton symport (periplasm) (TRPt2rpp)
   hydron [periplasm] + L-tryptophan zwitterion [periplasm] ⇌ hydron [cytosol] + L-tryptophan zwitterion [cytosol]
   Genes: FIEJCOKB_00554 or FIEJCOKB_04800 or FIEJCOKB_03878

6. L-tyrosine reversible transport via proton symport (periplasm) (TYRt2rpp)
   hydron [periplasm] + L-tyrosine [periplasm] ⇌ hydron [cytosol] + L-tyrosine [cytosol]
   Genes: FIEJCOKB_01989 or FIEJCOKB_03878

7. Xanthosine transport via proton symport (periplasm) (XTSNt2rpp)
   hydron [periplasm] + xanthosine [periplasm] ⇌ hydron [cytosol] + xanthosine [cytosol]
   Genes: FIEJCOKB_01398

8. acetoacetate transport via proton symport  (periplasm) (ACACt2pp)
   acetoacetate [periplasm] + hydron [periplasm] ⇌ acetoacetate [cytosol] + hydron [cytosol]
   Genes: FIEJCOKB_01569

9. L-arabinose transport via proton symport (periplasm) (ARBt2rpp)
   aldehydo-L-arabinose [periplasm] + hydron [periplasm] ⇌ aldehydo-L-arabinose [cytosol] + hydron [cytosol]
   Genes: FIEJCOKB_00970

10. L-arabinose transport via proton antiport (periplasm) (ARBt3ipp)
   aldehydo-L-arabinose [cytosol] + hydron [periplasm] → aldehydo-L-arabinose [periplasm] + hydron [cytosol]
   Genes: FIEJCOKB_02328

11. L-arabinose transport via ABC system (periplasm) (ARBabcpp), EC 3.6.3.17
   aldehydo-L-arabinose [periplasm] + ATP(4-) [cytosol] + H2O [cytosol] → ADP(3-) [cytosol] + aldehydo-L-arabinose [cytosol] + hydron [cytosol] + phosphate [cytosol]
   Genes: FIEJCOKB_01997 and FIEJCOKB_01995 and FIEJCOKB_01996

12. adenine transport via proton symport (reversible) (periplasm) (ADEt2rpp)
   adenine [periplasm] + hydron [periplasm] ⇌ adenine [cytosol] + hydron [cytosol]
   Genes: FIEJCOKB_00057 or FIEJCOKB_04795 or FIEJCOKB_00035

13. adenosine transport in via proton symport (periplasm) (ADNt2pp:2)
   adenosine [periplasm] + hydron [periplasm] ⇌ adenosine [cytosol] + hydron [cytosol]
   Genes: FIEJCOKB_01398

14. allantoin transport in via proton symport (periplasm) (ALLTNt2rpp)
   1-(5-hydroxy-2-oxo-2,3-dihydroimidazol-4-yl)urea [periplasm] + hydron [periplasm] ⇌ 1-(5-hydroxy-2-oxo-2,3-dihydroimidazol-4-yl)urea [cytosol] + hydron [cytosol]
   Genes: FIEJCOKB_03471

15. L-asparagine reversible transport via proton symport (periplasm) (ASNt2rpp)
   L-asparagine [periplasm] + hydron [periplasm] ⇌ L-asparagine [cytosol] + hydron [cytosol]
   Genes: FIEJCOKB_02379

16. L-fucose transport via proton symport (periplasm) (FUCtpp)
   alpha-L-fucose [periplasm] + hydron [periplasm] ⇌ alpha-L-fucose [cytosol] + hydron [cytosol]
   Genes: FIEJCOKB_01046

17. D-galactarte transport via proton symport, reversible (periplasm) (GALCTt2rpp)
   galactarate(2-) [periplasm] + hydron [periplasm] ⇌ galactarate(2-) [cytosol] + hydron [cytosol]
   Genes: FIEJCOKB_01058 or FIEJCOKB_00586

18. cytidine transport in via proton symport (periplasm) (CYTDt2pp:2)
   cytidine [periplasm] + hydron [periplasm] ⇌ cytidine [cytosol] + hydron [cytosol]
   Genes: FIEJCOKB_01398

19. acetate reversible transport via proton symport (periplasm) (ACt2rpp)
   acetate [periplasm] + hydron [periplasm] ⇌ acetate [cytosol] + hydron [cytosol]
   Genes: FIEJCOKB_03982

20. 2-dehydro-3-deoxy-D-gluconate transport via proton symport, reversible (periplasm) (DDGLCNt2rpp)
   2-dehydro-3-deoxy-D-gluconate [periplasm] + hydron [periplasm] ⇌ 2-dehydro-3-deoxy-D-gluconate [cytosol] + hydron [cytosol]
   Genes: FIEJCOKB_04584

21. Butyrate transport via proton symport, reversible (periplasm) (BUTt2rpp)
   butyrate [periplasm] + hydron [periplasm] ⇌ butyrate [cytosol] + hydron [cytosol]
   Genes: FIEJCOKB_01569

22. L-carnitine outward transport (H+ antiport) (CRNt2rpp)
   (R)-carnitine [periplasm] + hydron [periplasm] ⇌ (R)-carnitine [cytosol] + hydron [cytosol]
   Genes: FIEJCOKB_04351

23. D-carnitine outward transport (H+ antiport) (CRNDt2rpp)
   (S)-carnitine [periplasm] + hydron [periplasm] ⇌ (S)-carnitine [cytosol] + hydron [cytosol]
   Genes: FIEJCOKB_04351

24. L-carnitine/D-carnitine antiporter (periplasm) (CRNt8pp)
   (S)-carnitine [cytosol] + (R)-carnitine [periplasm] → (S)-carnitine [periplasm] + (R)-carnitine [cytosol]
   Genes: FIEJCOKB_03951

25. D-carnitine transport via ABC system (periplasm) (CRNDabcpp)
   ATP(4-) [cytosol] + (S)-carnitine [periplasm] + H2O [cytosol] → ADP(3-) [cytosol] + (S)-carnitine [cytosol] + hydron [cytosol] + phosphate [cytosol]
   Genes: FIEJCOKB_01170 and FIEJCOKB_01172 and FIEJCOKB_01171

26. cronobetaine outward transport (H+ antiport) (CTBTt2rpp)
   (E)-4-(trimethylammonio)but-2-enoate [periplasm] + hydron [periplasm] ⇌ (E)-4-(trimethylammonio)but-2-enoate [cytosol] + hydron [cytosol]
   Genes: FIEJCOKB_04351

27. phenylacetaldehyde reversible transport via proton symport (periplasm) (PACALDt2rpp)
   hydron [periplasm] + phenylacetaldehyde [periplasm] ⇌ hydron [cytosol] + phenylacetaldehyde [cytosol]

28. L-lactate reversible transport via proton symport (periplasm) (L_LACt2rpp)
   hydron [periplasm] + (S)-lactate [periplasm] ⇌ hydron [cytosol] + (S)-lactate [cytosol]
   Genes: FIEJCOKB_00106 or FIEJCOKB_00751

29. Indole transport via proton symport, irreversible (periplasm) (INDOLEt2pp)
   hydron [cytosol] + 3H-indole [cytosol] → hydron [periplasm] + 3H-indole [periplasm]
   Genes: (FIEJCOKB_00451 and FIEJCOKB_00452) and FIEJCOKB_00674

30. succinate transport via proton symport (2 H) (periplasm) (SUCCt2_2pp)
   2 hydron [periplasm] + succinate(2-) [periplasm] → 2 hydron [cytosol] + succinate(2-) [cytosol]
   Genes: FIEJCOKB_00184 or FIEJCOKB_03982

31. L-proline reversible transport via proton symport (periplasm) (PROt2rpp)
   hydron [periplasm] + L-proline [periplasm] ⇌ hydron [cytosol] + L-proline [cytosol]
   Genes: FIEJCOKB_04351 or FIEJCOKB_03580

32. D-fructuronate transport via proton symport, reversible (periplasm) (FRUURt2rpp)
   D-fructofuranuronate [periplasm] + hydron [periplasm] ⇌ D-fructofuranuronate [cytosol] + hydron [cytosol]
   Genes: FIEJCOKB_04071

33. D-glycerate transport via proton symport, reversible (periplasm) (GLYCAt2rpp)
   D-glycerate [periplasm] + hydron [periplasm] ⇌ D-glycerate [cytosol] + hydron [cytosol]
   Genes: FIEJCOKB_00586 or FIEJCOKB_01058

34. L-glutamate transport via proton symport, reversible (periplasm) (GLUt2rpp)
   L-glutamate(1-) [periplasm] + hydron [periplasm] ⇌ L-glutamate(1-) [cytosol] + hydron [cytosol]
   Genes: FIEJCOKB_04391

35. 4-aminobutyrate/glutamate antiport (periplasm) (GLUABUTt7pp)
   gamma-aminobutyric acid [cytosol] + L-glutamate(1-) [periplasm] ⇌ gamma-aminobutyric acid [periplasm] + L-glutamate(1-) [cytosol]
   Genes: FIEJCOKB_02354

36. 4-aminobutyrate transport in via proton symport (periplasm) (ABUTt2pp)
   gamma-aminobutyric acid [periplasm] + hydron [periplasm] → gamma-aminobutyric acid [cytosol] + hydron [cytosol]
   Genes: FIEJCOKB_01186

37. 3-hydroxycinnamic acid transport via proton symport, reversible (periplasm) (HCINNMt2rpp)
   trans-3-coumarate [periplasm] + hydron [periplasm] ⇌ trans-3-coumarate [cytosol] + hydron [cytosol]
   Genes: FIEJCOKB_03618

38. L-histidine reversible transport via proton symport (periplasm) (HISt2rpp)
   hydron [periplasm] + L-histidine zwitterion [periplasm] ⇌ hydron [cytosol] + L-histidine zwitterion [cytosol]
   Genes: FIEJCOKB_03878

39. D-galacturonate transport via proton symport, reversible (periplasm) (GALURt2rpp)
   aldehydo-D-galacturonate [periplasm] + hydron [periplasm] ⇌ aldehydo-D-galacturonate [cytosol] + hydron [cytosol]
   Genes: FIEJCOKB_00615

40. D-gluconate transport via proton symport, reversible (periplasm) (GLCNt2rpp)
   D-gluconate [periplasm] + hydron [periplasm] ⇌ D-gluconate [cytosol] + hydron [cytosol]
   Genes: FIEJCOKB_04071 or FIEJCOKB_00283 or FIEJCOKB_00306

41. D-glucarate transport via proton symport, reversible (periplasm) (GLCRt2rpp)
   D-glucarate(2-) [periplasm] + hydron [periplasm] ⇌ D-glucarate(2-) [cytosol] + hydron [cytosol]
   Genes: FIEJCOKB_00586 or FIEJCOKB_01058

42. 3-phenylpropionate transport via proton symport, reversible (periplasm) (PPPNt2rpp)
   hydron [periplasm] + 3-phenylpropionate [periplasm] ⇌ hydron [cytosol] + 3-phenylpropionate [cytosol]
   Genes: FIEJCOKB_01285

43. D-glucuronate transport via proton symport, reversible (periplasm) (GLCURt2rpp)
   D-glucopyranuronate [periplasm] + hydron [periplasm] ⇌ D-glucopyranuronate [cytosol] + hydron [cytosol]
   Genes: FIEJCOKB_04584 or FIEJCOKB_00615

44. glycolate transport via proton symport, reversible (periplasm) (GLYCLTt2rpp)
   glycolate [periplasm] + hydron [periplasm] ⇌ glycolate [cytosol] + hydron [cytosol]
   Genes: FIEJCOKB_00106 or FIEJCOKB_00751

45. 3-(3-hydroxyphenyl)propionate transport via proton symport, reversible (periplasm) (HPPPNt2rpp)
   3-(3-hydroxyphenyl)propanoate [periplasm] + hydron [periplasm] ⇌ 3-(3-hydroxyphenyl)propanoate [cytosol] + hydron [cytosol]
   Genes: FIEJCOKB_03618

46. hexanoate transport via proton symport, reversible (periplasm) (HEXt2rpp)
   hydron [periplasm] + hexanoate [periplasm] ⇌ hydron [cytosol] + hexanoate [cytosol]
   Genes: FIEJCOKB_01569

47. D-lactate transport via proton symport (periplasm) (D_LACt2pp)
   hydron [periplasm] + (R)-lactate [periplasm] ⇌ hydron [cytosol] + (R)-lactate [cytosol]
   Genes: FIEJCOKB_00106 or FIEJCOKB_00751

48. L-phenylalanine reversible transport via proton symport (periplasm) (PHEt2rpp)
   hydron [periplasm] + L-phenylalanine zwitterion [periplasm] ⇌ hydron [cytosol] + L-phenylalanine zwitterion [cytosol]
   Genes: FIEJCOKB_03438 or FIEJCOKB_03878

49. 5-Methylthio-D-ribose transport via proton symport (periplasm) (5MTRtpp)
   S-methyl-5-thio-D-ribofuranose [cytosol] + hydron [cytosol] → S-methyl-5-thio-D-ribofuranose [periplasm] + hydron [periplasm]

50. thymidine transport in via proton symport (periplasm) (THMDt2pp)
   hydron [periplasm] + thymidine [periplasm] → hydron [cytosol] + thymidine [cytosol]
   Genes: FIEJCOKB_00860 or FIEJCOKB_01409

51. 3-hydroxypropionate transport via proton symport (periplasm) (3HPPtpp)
   3-hydroxypropionate [cytosol] + hydron [cytosol] → 3-hydroxypropionate [periplasm] + hydron [periplasm]

52. uridine transport in via proton symport (periplasm) (URIt2pp)
   hydron [periplasm] + uridine [periplasm] → hydron [cytosol] + uridine [cytosol]
   Genes: FIEJCOKB_01398

53. L-idonate transport via proton symport, reversible (periplasm) (IDONt2rpp), EC 3.6.3
   hydron [periplasm] + L-idonate [periplasm] ⇌ hydron [cytosol] + L-idonate [cytosol]
   Genes: GAP

54. 5-Dehydro-D-gluconate transport via proton symport, reversible (periplasm) (5DGLCNt2rpp)
   5-dehydro-D-gluconate [periplasm] + hydron [periplasm] ⇌ 5-dehydro-D-gluconate [cytosol] + hydron [cytosol]
   Genes: GAP

55. p-aminobenzoyl glutamate:H+ symporter (4ABZGLUtr)
   N-(4-aminobenzoyl)-L-glutamate [periplasm] + hydron [periplasm] ⇌ N-(4-aminobenzoyl)-L-glutamate [cytosol] + hydron [cytosol]
   Genes: GAP

56. N-acetylneuraminate proton symport (periplasm) (ACNAMt2pp)
   N-acetyl-beta-neuraminate [periplasm] + hydron [periplasm] → N-acetyl-beta-neuraminate [cytosol] + hydron [cytosol]
   Genes: FIEJCOKB_00498

57. adenosine transport in via proton symport (periplasm) (ADNt2pp)
   adenosine [periplasm] + hydron [periplasm] → adenosine [cytosol] + hydron [cytosol]
   Genes: FIEJCOKB_00860 or FIEJCOKB_01409

58. L-aspartate transport in via proton symport (periplasm) (ASPt2pp)
   L-aspartate(1-) [periplasm] + hydron [periplasm] → L-aspartate(1-) [cytosol] + hydron [cytosol]
   Genes: FIEJCOKB_04391

59. succinate:aspartate antiporter (periplasm) (SUCASPtpp)
   L-aspartate(1-) [periplasm] + succinate(2-) [cytosol] ⇌ L-aspartate(1-) [cytosol] + succinate(2-) [periplasm]
   Genes: FIEJCOKB_04314 or FIEJCOKB_04339 or FIEJCOKB_03381

60. L-aspartate uptake via facillitated diffusion (ASPtpp)
   L-aspartate(1-) [periplasm] ⇌ L-aspartate(1-) [cytosol]
   Genes: FIEJCOKB_02642

61. succinate:fumarate antiporter (periplasm) (SUCFUMtpp)
   fumarate(2-) [periplasm] + succinate(2-) [cytosol] ⇌ fumarate(2-) [cytosol] + succinate(2-) [periplasm]
   Genes: FIEJCOKB_04339 or FIEJCOKB_03381 or FIEJCOKB_04314

62. fumarate transport via diffusion in (periplasm) (FUMt1pp)
   fumarate(2-) [periplasm] ⇌ fumarate(2-) [cytosol]
   Genes: FIEJCOKB_02642

63. Tartrate/succinate antiporter (periplasm) (TARTRt7pp)
   succinate(2-) [cytosol] + L-tartrate(2-) [periplasm] ⇌ succinate(2-) [periplasm] + L-tartrate(2-) [cytosol]
   Genes: FIEJCOKB_00645

64. Succintate transport via proton symport (3 H) (periplasm) (SUCCt2_3pp)
   3 hydron [periplasm] + succinate(2-) [periplasm] → 3 hydron [cytosol] + succinate(2-) [cytosol]
   Genes: FIEJCOKB_04339 or FIEJCOKB_04314

65. Citrate transport via succinate antiport (periplasm) (CITt7pp)
   citrate(3-) [periplasm] + succinate(2-) [cytosol] → citrate(3-) [cytosol] + succinate(2-) [periplasm]
   Genes: FIEJCOKB_03390

66. citrate transport out via proton antiport (periplasm) (CITt3pp)
   citrate(3-) [cytosol] + hydron [periplasm] → citrate(3-) [periplasm] + hydron [cytosol]

67. succinate:malate antiporter (periplasm) (SUCMALtpp)
   (S)-malate(2-) [periplasm] + succinate(2-) [cytosol] ⇌ (S)-malate(2-) [cytosol] + succinate(2-) [periplasm]
   Genes: FIEJCOKB_04314 or FIEJCOKB_04339 or FIEJCOKB_03381

68. L-malate transport out via proton antiport (periplasm) (MALt3pp)
   hydron [periplasm] + (S)-malate(2-) [cytosol] → hydron [cytosol] + (S)-malate(2-) [periplasm]

69. Malate transport via proton symport (2 H) (periplasm) (MALt2_2pp)
   2 hydron [periplasm] + (S)-malate(2-) [periplasm] → 2 hydron [cytosol] + (S)-malate(2-) [cytosol]
   Genes: FIEJCOKB_00184

70. Malate transport via proton symport (3 H) (periplasm) (MALt2_3pp)
   3 hydron [periplasm] + (S)-malate(2-) [periplasm] → 3 hydron [cytosol] + (S)-malate(2-) [cytosol]
   Genes: FIEJCOKB_04339 or FIEJCOKB_04314

71. succinate:D-tartrate antiporter (periplasm) (SUCTARTtpp)
   succinate(2-) [cytosol] + D-tartrate(2-) [periplasm] ⇌ succinate(2-) [periplasm] + D-tartrate(2-) [cytosol]
   Genes: FIEJCOKB_04339

72. succinate transport via diffusion in (periplasm) (SUCCt1pp)
   succinate(2-) [periplasm] ⇌ succinate(2-) [cytosol]
   Genes: FIEJCOKB_02642

73. Aspartate transport via proton symport (2 H) (periplasm) (ASPt2_2pp)
   L-aspartate(1-) [periplasm] + 2 hydron [periplasm] → L-aspartate(1-) [cytosol] + 2 hydron [cytosol]
   Genes: FIEJCOKB_00184

74. L-asparate transport via proton symport (3 H) (periplasm) (ASPt2_3pp)
   L-aspartate(1-) [periplasm] + 3 hydron [periplasm] → L-aspartate(1-) [cytosol] + 3 hydron [cytosol]
   Genes: FIEJCOKB_04314 or FIEJCOKB_04339

75. deoxyguanosine transport in via proton symport (periplasm) (DGSNt2pp)
   2'-deoxyguanosine [periplasm] + hydron [periplasm] → 2'-deoxyguanosine [cytosol] + hydron [cytosol]
   Genes: FIEJCOKB_00860

76. deoxyinosine transport in via proton symport (periplasm) (DINSt2pp)
   2'-deoxyinosine [periplasm] + hydron [periplasm] → 2'-deoxyinosine [cytosol] + hydron [cytosol]
   Genes: FIEJCOKB_00860

77. deoxyuridine transport in via proton symport (periplasm) (DURIt2pp)
   2'-deoxyuridine [periplasm] + hydron [periplasm] → 2'-deoxyuridine [cytosol] + hydron [cytosol]
   Genes: FIEJCOKB_01409 or FIEJCOKB_00860

78. D-galactose transport in via proton symport (periplasm) (GALt2pp)
   alpha-D-galactose [periplasm] + hydron [periplasm] → alpha-D-galactose [cytosol] + hydron [cytosol]
   Genes: FIEJCOKB_00884

79. Fumarate transport via proton symport (2 H) (periplasm) (FUMt2_2pp)
   fumarate(2-) [periplasm] + 2 hydron [periplasm] → fumarate(2-) [cytosol] + 2 hydron [cytosol]
   Genes: FIEJCOKB_00184

80. Fumarate transport via proton symport (3 H) (periplasm) (FUMt2_3pp)
   fumarate(2-) [periplasm] + 3 hydron [periplasm] → fumarate(2-) [cytosol] + 3 hydron [cytosol]
   Genes: FIEJCOKB_04314 or FIEJCOKB_04339 or FIEJCOKB_03381

81. cytosine transport in via proton symport (periplasm) (CSNt2pp)
   cytosine [periplasm] + hydron [periplasm] → cytosine [cytosol] + hydron [cytosol]
   Genes: FIEJCOKB_03631

82. cytidine transport in via proton symport (periplasm) (CYTDt2pp)
   cytidine [periplasm] + hydron [periplasm] → cytidine [cytosol] + hydron [cytosol]
   Genes: FIEJCOKB_01409 or FIEJCOKB_00860

83. deoxyadenosine transport in via proton symport (periplasm) (DADNt2pp)
   2'-deoxyadenosine [periplasm] + hydron [periplasm] → 2'-deoxyadenosine [cytosol] + hydron [cytosol]
   Genes: FIEJCOKB_01409 or FIEJCOKB_00860

84. deoxycytidine transport in via proton symport (periplasm) (DCYTt2pp)
   2'-deoxycytidine [periplasm] + hydron [periplasm] → 2'-deoxycytidine [cytosol] + hydron [cytosol]
   Genes: FIEJCOKB_01409 or FIEJCOKB_00860

85. Lysine/Cadaverine antiporter (periplasm) (CADVtpp)
   cadaverine(2+) [cytosol] + hydron [periplasm] + L-lysinium(1+) [periplasm] → cadaverine(2+) [periplasm] + hydron [cytosol] + L-lysinium(1+) [cytosol]
   Genes: FIEJCOKB_04320

86. L-lysine transport out via proton antiport (cytoplasm to periplasm) (LYSt3pp)
   hydron [periplasm] + L-lysinium(1+) [cytosol] → hydron [cytosol] + L-lysinium(1+) [periplasm]
   Genes: FIEJCOKB_00909 or FIEJCOKB_03127

87. L-lysine transport via ABC system (periplasm) (LYSabcpp), EC 3.6.3.21
   ATP(4-) [cytosol] + H2O [cytosol] + L-lysinium(1+) [periplasm] → ADP(3-) [cytosol] + hydron [cytosol] + L-lysinium(1+) [cytosol] + phosphate [cytosol]
   Genes: FIEJCOKB_01488 and FIEJCOKB_01490 and FIEJCOKB_01486 and FIEJCOKB_01489

88. L-lysine transport in via proton symport (periplasm) (LYSt2pp)
   hydron [periplasm] + L-lysinium(1+) [periplasm] → hydron [cytosol] + L-lysinium(1+) [cytosol]
   Genes: FIEJCOKB_01637

89. enterochelin transport (secretion) (FEENTERtpp)
   enterobactin [cytosol] + hydron [periplasm] → enterobactin [periplasm] + hydron [cytosol]
   Genes: FIEJCOKB_03411

90. putrescine transport in via proton symport (PTRCt2pp)
   hydron [periplasm] + 1,4-butanediammonium [periplasm] → hydron [cytosol] + 1,4-butanediammonium [cytosol]
   Genes: FIEJCOKB_03308 or FIEJCOKB_01772

91. putrescine/ornithine antiporter (periplasm) (PTRCORNt7pp)
   L-ornithinium(1+) [cytosol] + 1,4-butanediammonium [periplasm] ⇌ L-ornithinium(1+) [periplasm] + 1,4-butanediammonium [cytosol]
   Genes: FIEJCOKB_03308

92. ornithine transport via ABC system (periplasm) (ORNabcpp), EC 3.6.3.21
   ATP(4-) [cytosol] + H2O [cytosol] + L-ornithinium(1+) [periplasm] → ADP(3-) [cytosol] + hydron [cytosol] + L-ornithinium(1+) [cytosol] + phosphate [cytosol]
   Genes: FIEJCOKB_01489 and FIEJCOKB_01488 and FIEJCOKB_01490 and FIEJCOKB_01486

93. arginine/ornithine antiporter (periplasm) (ARGORNt7pp)
   L-argininium(1+) [periplasm] + L-ornithinium(1+) [cytosol] ⇌ L-argininium(1+) [cytosol] + L-ornithinium(1+) [periplasm]
   Genes: FIEJCOKB_02287

94. Arginine/agmatine antiport (periplasm) (ARGAGMt7pp)
   agmatinium(2+) [cytosol] + L-argininium(1+) [periplasm] ⇌ agmatinium(2+) [periplasm] + L-argininium(1+) [cytosol]
   Genes: FIEJCOKB_04346

95. L-arginine transport out via proton antiport (cytoplasm to periplasm) (ARGt3pp)
   L-argininium(1+) [cytosol] + hydron [periplasm] → L-argininium(1+) [periplasm] + hydron [cytosol]
   Genes: FIEJCOKB_00909

96. L-arginine transport via ABC system (periplasm) (ARGabcpp), EC 3.6.3.21
   L-argininium(1+) [periplasm] + ATP(4-) [cytosol] + H2O [cytosol] → ADP(3-) [cytosol] + L-argininium(1+) [cytosol] + hydron [cytosol] + phosphate [cytosol]
   Genes: (FIEJCOKB_01488 and FIEJCOKB_01490 and FIEJCOKB_01486 and FIEJCOKB_01489) or (FIEJCOKB_03137 and FIEJCOKB_03141 and FIEJCOKB_03138 and FIEJCOKB_03139 and FIEJCOKB_03140)

97. Lipoate transport via proton symport (periplasm) (LIPOt2pp)
   hydron [periplasm] + (R)-lipoic acid [periplasm] → hydron [cytosol] + (R)-lipoic acid [cytosol]

98. shikimate transport in via proton symport (periplasm) (SKMt2pp)
   hydron [periplasm] + shikimate [periplasm] → hydron [cytosol] + shikimate [cytosol]
   Genes: FIEJCOKB_01844

99. melibiose transport in via symport (periplasm) (MELIBt2pp)
   hydron [periplasm] + melibiose [periplasm] → hydron [cytosol] + melibiose [cytosol]
   Genes: FIEJCOKB_03628

100. melibiose transport in via antiport (periplasm) (MELIBt3ipp)
   hydron [periplasm] + melibiose [cytosol] → hydron [cytosol] + melibiose [periplasm]
   Genes: FIEJCOKB_02328

101. L-rhamnose transport via proton symport (periplasm) (RMNtpp)
   hydron [periplasm] + L-rhamnopyranose [periplasm] → hydron [cytosol] + L-rhamnopyranose [cytosol]
   Genes: FIEJCOKB_04586

102. inosine transport in via proton symport (periplasm) (INSt2pp)
   hydron [periplasm] + inosine [periplasm] → hydron [cytosol] + inosine [cytosol]
   Genes: FIEJCOKB_00860 or FIEJCOKB_01398 or FIEJCOKB_01409

103. inosine transport out via proton antiport (perisplasm) (INSt3pp)
   hydron [periplasm] + inosine [cytosol] → hydron [cytosol] + inosine [periplasm]
   Genes: FIEJCOKB_00039

104. L-Lyxose transport via proton symport (periplasm) (LYXt2pp)
   hydron [periplasm] + L-lyxopyranose [periplasm] → hydron [cytosol] + L-lyxopyranose [cytosol]
   Genes: FIEJCOKB_04586

105. S-methylmethionine permease (periplasm) (MMETt2pp)
   hydron [periplasm] + S-methyl-L-methionine [periplasm] → hydron [cytosol] + S-methyl-L-methionine [cytosol]
   Genes: FIEJCOKB_04892

106. Lactose transport via proton aniport (periplasm) (LCTSt3ipp)
   hydron [periplasm] + lactose [cytosol] → hydron [cytosol] + lactose [periplasm]
   Genes: FIEJCOKB_02328 or FIEJCOKB_01624

107. Lactose transport via proton symport (periplasm) (LCTStpp)
   hydron [periplasm] + lactose [periplasm] → hydron [cytosol] + lactose [cytosol]
   Genes: FIEJCOKB_03628

108. D-glucose transport in via proton symport (periplasm) (GLCt2pp)
   D-glucopyranose [periplasm] + hydron [periplasm] → D-glucopyranose [cytosol] + hydron [cytosol]
   Genes: FIEJCOKB_00884

109. xanthine transport in via proton symport (periplasm) (XANt2pp)
   hydron [periplasm] + 7H-xanthine [periplasm] → hydron [cytosol] + 7H-xanthine [cytosol]
   Genes: FIEJCOKB_00947 or FIEJCOKB_00057 or FIEJCOKB_00942

110. xanthine reversible transport (periplasm) (XANtpp)
   7H-xanthine [periplasm] ⇌ 7H-xanthine [cytosol]

111. guanine transport in via proton symport (periplasm) (GUAt2pp)
   guanine [periplasm] + hydron [periplasm] → guanine [cytosol] + hydron [cytosol]
   Genes: FIEJCOKB_00057

112. Guanine transport via diffusion (periplasm) (GUAtpp)
   guanine [periplasm] ⇌ guanine [cytosol]
   Genes: FIEJCOKB_00945 or FIEJCOKB_04406

113. formate transport via proton symport (uptake only, periplasm) (FORt2pp)
   formate [periplasm] + hydron [periplasm] → formate [cytosol] + hydron [cytosol]
   Genes: FIEJCOKB_03049

114. formate transport via diffusion (cytoplasm to periplasm) (FORtppi)
   formate [cytosol] → formate [periplasm]
   Genes: FIEJCOKB_03049

115. manganese (Mn+2) transport in via proton symport (periplasm) (MNt2pp)
   hydron [periplasm] + manganese(2+) [periplasm] → hydron [cytosol] + manganese(2+) [cytosol]
   Genes: FIEJCOKB_01410

116. manganese transport in via permease (no H+) (MN2tpp:2)
   manganese(2+) [cytosol] → manganese(2+) [periplasm]
   Genes: FIEJCOKB_02074

117. L-homoserineserine efflux via proton symport (HOMt2pp)
   hydron [periplasm] + L-homoserine [cytosol] → hydron [cytosol] + L-homoserine [periplasm]
   Genes: FIEJCOKB_03187 or FIEJCOKB_04687

118. uracil transport in via proton symport (periplasm) (URAt2pp)
   hydron [periplasm] + uracil [periplasm] → hydron [cytosol] + uracil [cytosol]
   Genes: FIEJCOKB_01328 or FIEJCOKB_02904

119. uracil export via facillitated diffusion (periplasm) (URAtpp)
   uracil [cytosol] → uracil [periplasm]

120. guanosine transport in via proton symport (periplasm) (GSNt2pp)
   guanosine [periplasm] + hydron [periplasm] → guanosine [cytosol] + hydron [cytosol]
   Genes: FIEJCOKB_00860

121. guanosine transport out via proton antiport (periplasm) (GSNt3pp)
   guanosine [cytosol] + hydron [periplasm] → guanosine [periplasm] + hydron [cytosol]
   Genes: FIEJCOKB_00039

122. 2,3-diaminopropionate transport in via proton symport (__Ecoli_panGEMs__23DAPPAt2pp)
   2,3-diaminopropionate [periplasm] + hydron [periplasm] → 2,3-diaminopropionate [cytosol] + hydron [cytosol]

123. Glycine betaine transport via proton symport (periplasm) (GLYBt2pp)
   glycine betaine [periplasm] + hydron [periplasm] → glycine betaine [cytosol] + hydron [cytosol]
   Genes: FIEJCOKB_04351

124. Glycine betaine transport via proton antiport (periplasm) (GLYBt3pp)
   glycine betaine [cytosol] + hydron [periplasm] → glycine betaine [periplasm] + hydron [cytosol]
   Genes: FIEJCOKB_01902

125. Glycine betaine transport via ABC system (periplasm) (GLYBabcpp)
   ATP(4-) [cytosol] + glycine betaine [periplasm] + H2O [cytosol] → ADP(3-) [cytosol] + glycine betaine [cytosol] + hydron [cytosol] + phosphate [cytosol]
   Genes: (FIEJCOKB_01661 and FIEJCOKB_01663 and FIEJCOKB_01662 and FIEJCOKB_01664) or (FIEJCOKB_01172 and FIEJCOKB_01170 and FIEJCOKB_01171)

126. D-galactonate transport via proton symport (periplasm) (GALCTNt2pp)
   D-galactonate [periplasm] + hydron [periplasm] → D-galactonate [cytosol] + hydron [cytosol]
   Genes: FIEJCOKB_00012

127. D-serine transport in via proton symport (periplasm) (DSERt2pp)
   hydron [periplasm] + D-serine [periplasm] → hydron [cytosol] + D-serine [cytosol]
   Genes: FIEJCOKB_04235

128. L-threonine efflux transport via proton antiport (periplasm) (THRt2pp)
   hydron [periplasm] + L-threonine zwitterion [cytosol] → hydron [cytosol] + L-threonine zwitterion [periplasm]
   Genes: FIEJCOKB_03187 or FIEJCOKB_04689

129. L-threonine transport via ABC system (periplasm) (THRabcpp)
   ATP(4-) [cytosol] + H2O [cytosol] + L-threonine zwitterion [periplasm] → ADP(3-) [cytosol] + hydron [cytosol] + phosphate [cytosol] + L-threonine zwitterion [cytosol]
   Genes: FIEJCOKB_00268 and FIEJCOKB_00269 and FIEJCOKB_00262 and FIEJCOKB_00267 and FIEJCOKB_00270

130. L-threonine  via sodium symport (periplasm) (THRt4pp)
   sodium(1+) [periplasm] + L-threonine zwitterion [periplasm] → sodium(1+) [cytosol] + L-threonine zwitterion [cytosol]
   Genes: FIEJCOKB_00619

131. L-threonine reversible transport via proton symport (periplasm) (THRt2rpp)
   hydron [periplasm] + L-threonine zwitterion [periplasm] → hydron [cytosol] + L-threonine zwitterion [cytosol]
   Genes: FIEJCOKB_00592

132. Orotate transport via proton symport (2 H) (periplasm) (OROTt2_2pp)
   2 hydron [periplasm] + orotate [periplasm] → 2 hydron [cytosol] + orotate [cytosol]
   Genes: FIEJCOKB_00184

133. D-Malate transport via proton symport (2 H) (periplasm) (MALDt2_2pp)
   2 hydron [periplasm] + (R)-malate(2-) [periplasm] → 2 hydron [cytosol] + (R)-malate(2-) [cytosol]
   Genes: FIEJCOKB_00184

134. choline transport via proton symport (periplasm) (CHLt2pp)
   choline [periplasm] + hydron [periplasm] → choline [cytosol] + hydron [cytosol]
   Genes: FIEJCOKB_03650

135. choline transport via proton antiport (periplasm) (CHLt3pp)
   choline [cytosol] + hydron [periplasm] → choline [periplasm] + hydron [cytosol]
   Genes: FIEJCOKB_01902

136. choline transport via ABC system (periplasm) (CHLabcpp)
   ATP(4-) [cytosol] + choline [periplasm] + H2O [cytosol] → ADP(3-) [cytosol] + choline [cytosol] + hydron [cytosol] + phosphate [cytosol]
   Genes: FIEJCOKB_01663 and FIEJCOKB_01664 and FIEJCOKB_01661 and FIEJCOKB_01662

137. L-phenylalanine transport out (periplasm) (PHEtipp)
   L-phenylalanine zwitterion [cytosol] → L-phenylalanine zwitterion [periplasm]
   Genes: FIEJCOKB_02368

138. L-tyrosine transport out (periplasm) (TYRtipp)
   L-tyrosine [cytosol] → L-tyrosine [periplasm]
   Genes: FIEJCOKB_02368

139. L-tryptophan transport out (periplasm) (TRPtipp)
   L-tryptophan zwitterion [cytosol] → L-tryptophan zwitterion [periplasm]
   Genes: FIEJCOKB_02368

140. taurine transport via ABC system (periplasm) (TAURabcpp), EC 3.6.3.36
   ATP(4-) [cytosol] + H2O [cytosol] + taurine [periplasm] → ADP(3-) [cytosol] + hydron [cytosol] + phosphate [cytosol] + taurine [cytosol]
   Genes: FIEJCOKB_03613 and FIEJCOKB_03611 and FIEJCOKB_03612

141. NMN transport via NMN glycohydrolase (periplasm) (NMNt7pp), EC 3.2.2.14
   H2O [cytosol] + NMN(-) [periplasm] → hydron [cytosol] + nicotinamide [cytosol] + D-ribofuranose 5-phosphate(2-) [cytosol]